# Citrate cycle (TCA cycle) - Coxiella burnetii RSA 493
KEGG pathway cbu00020
Organism: Coxiella burnetii RSA 493 (Prokaryotes > Bacteria > other Gammaproteobacteria > Coxiella)
Derived from the reference map by orthology, which does not show that the pathway is active here.
Class: Metabolism > Carbohydrate metabolism

The citrate cycle (TCA cycle, Krebs cycle) is an important aerobic pathway for the final steps of the oxidation of carbohydrates and fatty acids. The cycle starts with acetyl-CoA, the activated form of acetate, derived from glycolysis and pyruvate oxidation for carbohydrates and from beta oxidation of fatty acids. The two-carbon acetyl group in acetyl-CoA is transferred to the four-carbon compound of oxaloacetate to form the six-carbon compound of citrate. In a series of reactions two carbons in citrate are oxidized to CO2 and the reaction pathway supplies NADH for use in the oxidative phosphorylation and other metabolic processes. The pathway also supplies important precursor metabolites including 2-oxoglutarate. At the end of the cycle the remaining four-carbon part is transformed back to oxaloacetate. According to the genome sequence data, many organisms seem to lack genes for the full cycle, but contain genes for specific segments.

Citrate cycle (TCA cycle, Krebs cycle) (module M00009, complete in this genome)
(1) Acetyl-CoA + Oxaloacetate <=> Citrate. Citrate + CoA <=> Acetyl-CoA + H2O + Oxaloacetate (R00351, EC 2.3.3.1). Catalysed by citrate synthase: gltA (CBU_1410).
(2) Citrate <=> Isocitrate. Citrate <=> cis-Aconitate + H2O (R01325, EC 4.2.1.3). Catalysed by aconitate hydratase: acnA (CBU_1720). Then: Isocitrate <=> cis-Aconitate + H2O (R01900, EC 4.2.1.3). Catalysed by aconitate hydratase: acnA. Alternatively: Citrate <=> Isocitrate (R01324, EC 4.2.1.3). Catalysed by aconitate hydratase: acnA.
(3) Isocitrate => 2-Oxoglutarate. Isocitrate + NADP+ <=> Oxalosuccinate + NADPH + H+ (R01899, EC 1.1.1.42). Catalysed by isocitrate dehydrogenase: icd (CBU_1200). Then: Oxalosuccinate <=> 2-Oxoglutarate + CO2 (R00268, EC 1.1.1.42). Catalysed by isocitrate dehydrogenase: icd. Alternatively: Isocitrate + NADP+ <=> 2-Oxoglutarate + CO2 + NADPH + H+ (R00267, EC 1.1.1.42). Catalysed by isocitrate dehydrogenase: icd.
(4) 2-Oxoglutarate + Enzyme N6-(lipoyl)lysine => [Dihydrolipoyllysine-residue succinyltransferase] S-succinyldihydrolipoyllysine. 2-Oxoglutarate + Thiamin diphosphate <=> 3-Carboxy-1-hydroxypropyl-ThPP + CO2 (R00621, EC 1.2.4.2). Catalysed by 2-oxoglutarate dehydrogenase E1 component: sucA (CBU_1399). Then: 3-Carboxy-1-hydroxypropyl-ThPP + Enzyme N6-(lipoyl)lysine <=> [Dihydrolipoyllysine-residue succinyltransferase] S-succinyldihydrolipoyllysine + Thiamin diphosphate (R03316, EC 1.2.4.2). Catalysed by 2-oxoglutarate dehydrogenase E1 component: sucA. Alternatively: 2-Oxoglutarate + Enzyme N6-(lipoyl)lysine <=> [Dihydrolipoyllysine-residue succinyltransferase] S-succinyldihydrolipoyllysine + CO2 (R01700, EC 1.2.4.2). Catalysed by 2-oxoglutarate dehydrogenase E1 component: sucA.
(5) [Dihydrolipoyllysine-residue succinyltransferase] S-succinyldihydrolipoyllysine <=> Succinyl-CoA + Enzyme N6-(dihydrolipoyl)lysine. Succinyl-CoA + Enzyme N6-(dihydrolipoyl)lysine <=> CoA + [Dihydrolipoyllysine-residue succinyltransferase] S-succinyldihydrolipoyllysine (R02570, EC 2.3.1.61). Catalysed by 2-oxoglutarate dehydrogenase E2 component (dihydrolipoamide succinyltransferase): sucB (CBU_1398).
(6) Enzyme N6-(dihydrolipoyl)lysine <=> Enzyme N6-(lipoyl)lysine. Enzyme N6-(dihydrolipoyl)lysine + NAD+ <=> Enzyme N6-(lipoyl)lysine + NADH + H+ (R07618, EC 1.8.1.4). Catalysed by dihydrolipoyl dehydrogenase: lpdA (CBU_0463).
(7) Succinyl-CoA <=> Succinate. ATP + Succinate + CoA <=> ADP + Orthophosphate + Succinyl-CoA (R00405, EC 6.2.1.5). Catalysed by succinyl-CoA synthetase alpha subunit: sucD (CBU_1396); succinyl-CoA synthetase beta subunit: sucC (CBU_1397).
(8) Succinate <=> Fumarate. Quinone + Succinate <=> Hydroquinone + Fumarate (R02164, EC 1.3.5.1). Catalysed by succinate dehydrogenase flavoprotein subunit: sdhA (CBU_1401); succinate dehydrogenase iron-sulfur subunit: sdhB (CBU_1400); succinate dehydrogenase cytochrome b subunit: sdhC (CBU_1403); succinate dehydrogenase membrane anchor subunit: sdhD (CBU_1402).
(9) Fumarate <=> (S)-Malate. (S)-Malate <=> Fumarate + H2O (R01082, EC 4.2.1.2). Catalysed by fumarate hydratase, class II: fumC (CBU_1096).
(10) (S)-Malate <=> Oxaloacetate. (S)-Malate + NAD+ <=> Oxaloacetate + NADH + H+ (R00342, EC 1.1.1.37). Catalysed by malate dehydrogenase: mdh (CBU_1241).

Pyruvate oxidation, pyruvate => acetyl-CoA (module M00307, complete in this genome)
(1) Pyruvate + Thiamin diphosphate => 2-(alpha-Hydroxyethyl)thiamine diphosphate. Pyruvate + Thiamin diphosphate <=> 2-(alpha-Hydroxyethyl)thiamine diphosphate + CO2 (R00014, EC 1.2.4.1). Catalysed by pyruvate dehydrogenase E1 component subunit beta: CBU_0686; pyruvate dehydrogenase E1 component: pdhA (CBU_0461).
(2) 2-(alpha-Hydroxyethyl)thiamine diphosphate + Enzyme N6-(lipoyl)lysine <=> [Dihydrolipoyllysine-residue acetyltransferase] S-acetyldihydrolipoyllysine + Thiamin diphosphate (R03270, EC 1.2.4.1). Catalysed by pyruvate dehydrogenase E1 component subunit beta: CBU_0686; pyruvate dehydrogenase E1 component: pdhA.
(3) [Dihydrolipoyllysine-residue acetyltransferase] S-acetyldihydrolipoyllysine <=> Acetyl-CoA + Enzyme N6-(dihydrolipoyl)lysine. Acetyl-CoA + Enzyme N6-(dihydrolipoyl)lysine <=> CoA + [Dihydrolipoyllysine-residue acetyltransferase] S-acetyldihydrolipoyllysine (R02569, EC 2.3.1.12). Catalysed by pyruvate dehydrogenase E2 component (dihydrolipoyllysine-residue acetyltransferase): pdhC (CBU_0462).
* Alternative to steps 1-3: Pyruvate => Acetyl-CoA. Pyruvate + CoA + NAD+ <=> Acetyl-CoA + CO2 + NADH + H+ (R00209, EC 1.2.1.104). Catalysed by pyruvate dehydrogenase E1 component subunit beta: CBU_0686; pyruvate dehydrogenase E1 component: pdhA; dihydrolipoyl dehydrogenase: lpdA; pyruvate dehydrogenase E2 component (dihydrolipoyllysine-residue acetyltransferase): pdhC.
(4) Enzyme N6-(dihydrolipoyl)lysine <=> Enzyme N6-(lipoyl)lysine. Reaction R07618 (lpdA), as in step 6 of module M00009.

Further reactions
* Oxaloacetate => Phosphoenolpyruvate. ATP + Oxaloacetate <=> ADP + Phosphoenolpyruvate + CO2 (R00341, EC 4.1.1.49). Catalysed by phosphoenolpyruvate carboxykinase (ATP): pckA (CBU_2092).

Modules complete in this genome
* Citrate cycle, first carbon oxidation, oxaloacetate => 2-oxoglutarate (M00010)
* Citrate cycle, second carbon oxidation, 2-oxoglutarate => oxaloacetate (M00011)
* Gluconeogenesis, oxaloacetate => fructose-6P (M00003)
* Citrate cycle (TCA cycle, Krebs cycle) (M00009)
* Pyruvate oxidation, pyruvate => acetyl-CoA (M00307)
* Methylcitrate cycle (M00982)
